AGORA2 Moraxella catarrhalis BC7: Reactions with no subsystem
Organism: Moraxella catarrhalis BC7
1 reaction.

- 0.0079397 10-Formyltetrahydrofolate + 0.0079397 2-Demethylmenaquinone 8 + 0.0079397 5-Methyltetrahydrofolate + 0.0079397 acyl carrier protein + 0.0018061 Peptidoglycan polymer (n subunits) + 0.0079397 Adenosylcobalamin + 0.26756 L-alanine + 0.0079397 S-Adenosyl-L-methionine + 0.1934 L-arginine + 0.14833 L-asparagine + 0.14833 L-aspartate + 41.2914 ATP + 0.0079397 calcium(2+) + 0.0079397 Chloride + 0.0085871 cardiolipin (tetraoctadecanoyl, n-C18:0) + 0.0085871 cardiolipin (14-methyl-hexadecanoyl, anteiso-C17) + 0.0085871 cardiolipin (15-methyl-hexadecanoyl, iso-C17) + 0.0079397 CoA + 0.0079397 Co2+ + 0.025039 core oligosaccharide lipid A + 0.026124 CTP + 0.0079397 Cu2+ + 0.056954 L-cysteine + 0.015722 dATP + 0.011153 dCTP + 0.011153 dGTP + DNA replication + 0.015722 dTTP + 0.0079397 FAD + 0.0079397 Fe2+ + 0.0079397 Fe3+ + 0.261 L-glutamine + 0.261 L-glutamate + 0.40933 Glycine + 0.0079397 Reduced glutathione + 0.042403 GTP + 41.257 H+ + 0.081948 L-histidine + 0.27043 L-isoleucine + 0.0079397 potassium + 0.02504 KDO(2)-lipid IV(A) with laurate + 0.34746 L-leucine + 0.3237 L-lysine + 0.1135 L-methionine + 0.0079397 magnesium + 0.0079397 Mn2+ + 0.0079397 Menaquinone 8 + 0.0079397 NAD+ + 0.0079397 NADP+ + 0.0085871 phosphatidylethanolamine (dioctadecanoyl, n-C18:0) + 0.0085871 Phosphatidylethanolamine (14-methyl-hexadecanoyl, anteiso-C17) + 0.0085871 Phosphatidylethanolamine (15-methyl-hexadecanoyl, iso-C17) + 0.0085871 Phosphatidylglycerol (dioctadecanoyl, n-C18:0) + 0.0085871 Phosphatidylglycerol (14-methyl-hexadecanoyl, anteiso-C17) + 0.0085871 Phosphatidylglycerol (15-methyl-hexadecanoyl, iso-C17) + 0.17619 L-phenylalanine + 0.0079397 Protoheme + 0.16103 L-proline + Protein biosynthesis + 0.0079397 Putrescine + 0.0079397 Pyridoxal 5-phosphate + 0.0079397 Ubiquinone-8 + 0.0079397 Riboflavin + RNA transcription + 0.21675 L-serine + 0.0079397 Siroheme + 0.0079397 sulfate + 0.0079397 Spermidine + 0.0079397 5,6,7,8-Tetrahydrofolate + 0.0079397 Thiamine diphosphate + 0.18684 L-threonine + 0.054496 L-tryptophan + 0.11104 L-tyrosine + 0.0018061 Undecaprenyl diphosphate + 0.028225 UTP + 0.30772 L-valine + 0.0079397 Zinc -> 0.0072242 Peptidoglycan polymer (n-1 subunits) + 41.257 ADP + 0.0079397 apoprotein + Produced biomass + 0.0079397 Cobinamide + 0.0079397 5,6-Dimethylbenzimidazole + 45.354 H2O + 41.2491 phosphate + 0.1849 Diphosphate in the cytoplasm. bio1, no gene assigned.